One subsystem of NT5074 (franciscozorrilla/melanie_screen_GEMs), a genome-scale metabolic model of an organism or community that the file does not name: 14 reactions and 11 genes.
The model file names no subsystems; reactions are grouped by the subsystem or pathway that their identifiers have in BiGG, VMH, KEGG or MetaCyc, so a group may be only a fragment of its pathway.

1. 2-dehydro-3-deoxy-phosphogluconate aldolase, EC 4.1.2.55
   2-Dehydro-3-deoxy-D-gluconate 6-phosphate => Glyceraldehyde 3-phosphate + Pyruvate  (cytosol)
   Genes: NZ_CP050956_1_1669

2. Transaldolase, EC 2.2.1.2
   Glyceraldehyde 3-phosphate + Sedoheptulose 7-phosphate <=> D-Erythrose 4-phosphate + D-Fructose 6-phosphate  (cytosol)
   Genes: NZ_CP050956_1_1463

3. Sedoheptulose 1,7-bisphosphate D-glyceraldehyde-3-phosphate-lyase, EC 4.1.2.13
   Sedoheptulose 1,7-bisphosphate <=> Dihydroxyacetone phosphate + D-Erythrose 4-phosphate  (cytosol)

4. Transketolase, EC 2.2.1.1
   D-Erythrose 4-phosphate + D-Xylulose 5-phosphate <=> D-Fructose 6-phosphate + Glyceraldehyde 3-phosphate  (cytosol)
   Genes: NZ_CP050956_1_3025

5. Transketolase, EC 2.2.1.1
   Alpha-D-Ribose 5-phosphate + D-Xylulose 5-phosphate <=> Glyceraldehyde 3-phosphate + Sedoheptulose 7-phosphate  (cytosol)
   Genes: NZ_CP050956_1_3025

6. Phosphofructokinase (s7p), EC 2.7.1.11
   ATP + Sedoheptulose 7-phosphate => ADP + H+ + Sedoheptulose 1,7-bisphosphate  (cytosol)
   Genes: NZ_CP050956_1_2256

7. Sedoheptulose-bisphosphatase, EC 3.1.3.37
   H2O + Sedoheptulose 1,7-bisphosphate => Phosphate + Sedoheptulose 7-phosphate  (cytosol)

8. Glucose 6-phosphate dehydrogenase, EC 1.1.1.49
   D-Glucose 6-phosphate + NADP+ <=> 6-phospho-D-glucono-1,5-lactone + H+ + NADPH  (cytosol)
   Genes: NZ_CP050956_1_3191

9. 6-phosphogluconolactonase, EC 3.1.1.31
   6-phospho-D-glucono-1,5-lactone + H2O => 6-Phospho-D-gluconate + H+  (cytosol)
   Genes: NZ_CP050956_1_3192

10. Phosphogluconate dehydrogenase, EC 1.1.1.44
   6-Phospho-D-gluconate + NADP+ => CO2 + NADPH + D-Ribulose 5-phosphate  (cytosol)
   Genes: NZ_CP050956_1_3190

11. Ribulose 5-phosphate 3-epimerase, EC 5.1.3.1
   D-Ribulose 5-phosphate <=> D-Xylulose 5-phosphate  (cytosol)
   Genes: NZ_CP050956_1_2993

12. Ribose-5-phosphate isomerase, EC 5.3.1.6
   Alpha-D-Ribose 5-phosphate <=> D-Ribulose 5-phosphate  (cytosol)
   Genes: NZ_CP050956_1_3024 or NZ_CP050956_1_498

13. Glucose 6 phosphate isomerase, EC 5.3.1.9
   D-Glucose 6-phosphate <=> Beta D glucose 6 phosphate  (cytosol)
   Genes: NZ_CP050956_1_2668

14. Beta-D-Glucose-6-phosphate NADP+ 1-oxoreductase, EC 1.1.1.49
   NADP+ + Beta D glucose 6 phosphate => 6-phospho-D-glucono-1,5-lactone + H+ + NADPH  (cytosol)

Genes: NZ_CP050956_1_1669, NZ_CP050956_1_3191, NZ_CP050956_1_2668, NZ_CP050956_1_3190, NZ_CP050956_1_2256, NZ_CP050956_1_3192, NZ_CP050956_1_2993, NZ_CP050956_1_3024, NZ_CP050956_1_498, NZ_CP050956_1_1463, NZ_CP050956_1_3025

Subsystem: Pentose phosphate pathway